Pathway: Nicotinate and nicotinamide metabolism - Vibrio parahaemolyticus O1:Kuk FDA_R31
KEGG pathway vpf00760
Organism: Vibrio parahaemolyticus O1:Kuk FDA_R31 (Prokaryotes > Bacteria > other Gammaproteobacteria > Vibrio)
Derived from the reference map by orthology, which does not show that the pathway is active here.
Class: Metabolism > Metabolism of cofactors and vitamins

NAD biosynthesis, aspartate => quinolinate => NAD (module M00115, complete in this genome)
(1) L-Aspartate => Iminoaspartate. L-Aspartate + Oxygen <=> Iminoaspartate + Hydrogen peroxide (R00481, EC 1.4.3.16). Catalysed by L-aspartate oxidase: M634_15320.
(2) Iminoaspartate => Quinolinate. Quinolinate + 2 H2O + Orthophosphate <=> Iminoaspartate + Glycerone phosphate (R04292, EC 2.5.1.72). Catalysed by quinolinate synthase: M634_07305.
(3) Quinolinate => Nicotinate D-ribonucleotide. Nicotinate D-ribonucleotide + Diphosphate + CO2 <=> Quinolinate + 5-Phospho-alpha-D-ribose 1-diphosphate (R03348, EC 2.4.2.19). Catalysed by nicotinate-nucleotide pyrophosphorylase (carboxylating): M634_14985.
(4) Nicotinate D-ribonucleotide <=> Deamino-NAD+. ATP + Nicotinate D-ribonucleotide <=> Diphosphate + Deamino-NAD+ (R03005, EC 2.7.7.18). Catalysed by nicotinate-nucleotide adenylyltransferase: M634_24400.
(5) Deamino-NAD+ => NAD+. ATP + Deamino-NAD+ + Ammonia <=> AMP + Diphosphate + NAD+ (R00189, EC 6.3.1.5). Catalysed by NAD+ synthase: M634_24405.

Further reactions
Succinate semialdehyde => Succinate. Succinate semialdehyde + NAD+ + H2O <=> Succinate + NADH + H+ (R00713, EC 1.2.1.16). Catalysed by succinate-semialdehyde dehydrogenase / glutarate-semialdehyde dehydrogenase: M634_15625, M634_10370.
Succinate semialdehyde => Succinate. Succinate semialdehyde + NADP+ + H2O <=> Succinate + NADPH + H+ (R00714, EC 1.2.1.16, 1.2.1.79). Catalysed by succinate-semialdehyde dehydrogenase / glutarate-semialdehyde dehydrogenase: M634_15625, M634_10370.
Nicotinate D-ribonucleotide <=> Nicotinate. Nicotinate D-ribonucleotide + Diphosphate + ADP + Orthophosphate <=> Nicotinate + 5-Phospho-alpha-D-ribose 1-diphosphate + ATP + H2O + H+ (R01724, EC 6.3.4.21). Catalysed by nicotinate phosphoribosyltransferase: M634_19710.
Nicotinate D-ribonucleotide => Nicotinate D-ribonucleoside. Nicotinate D-ribonucleotide + H2O <=> Nicotinate D-ribonucleoside + Orthophosphate (R03346, EC 3.1.3.5). Catalysed by 5'-nucleotidase: M634_22230; 5'/3'-nucleotidase: surE (M634_15205); 5'-nucleotidase / UDP-sugar diphosphatase: ushA (M634_05750), ushA (M634_07940).
Nicotinate D-ribonucleoside <=> Nicotinate. Nicotinate D-ribonucleoside + Orthophosphate <=> Nicotinate + alpha-D-Ribose 1-phosphate + H+ (R02295, EC 2.4.2.1). Catalysed by purine-nucleoside phosphorylase: deoD (M634_14540), deoD (M634_16840).
Deamino-NAD+ => Nicotinate D-ribonucleotide. Deamino-NAD+ + H2O <=> AMP + Nicotinate D-ribonucleotide (R03004, EC 3.6.1.22, 3.6.1.9). Catalysed by NAD+ diphosphatase: M634_01075; nucleoside triphosphate diphosphatase: mazG (M634_15245).
Nicotinamide => Nicotinate. Nicotinamide + H2O <=> Nicotinate + Ammonia (R01268, EC 3.5.1.19). Catalysed by nicotinamidase/pyrazinamidase: M634_19700.
NAD+ => Nicotinamide D-ribonucleotide. NAD+ + H2O <=> AMP + Nicotinamide D-ribonucleotide (R00103, EC 3.6.1.22, 3.6.1.9). Catalysed by NAD+ diphosphatase: M634_01075; nucleoside triphosphate diphosphatase: mazG.
Nicotinamide D-ribonucleotide <=> NAD+. ATP + Nicotinamide D-ribonucleotide <=> Diphosphate + NAD+ (R00137, EC 2.7.7.18). Catalysed by nicotinate-nucleotide adenylyltransferase: M634_24400.
NAD+ => NADP+. ATP + NAD+ <=> ADP + NADP+ (R00104, EC 2.7.1.23). Catalysed by NAD+ kinase: M634_05170.
NAD+ <=> NADP+. NADPH + NAD+ <=> NADP+ + NADH (R00112, EC 1.6.1.1). Catalysed by NAD(P) transhydrogenase: M634_01240.
NAD+ => Nicotinamide. NAD+ + Histone N6-acetyl-L-lysine + H2O <=> Nicotinamide + Histone-L-lysine + O-Acetyl-ADP-ribose + H+ (R10633, EC 2.3.1.286). Catalysed by NAD-dependent protein deacetylase/lipoamidase: M634_09675.
NAD+ => Nicotinamide. NAD+ + Protein N6-acetyl-L-lysine + H2O <=> Nicotinamide + Protein lysine + O-Acetyl-ADP-ribose + H+ (R10634, EC 2.3.1.286). Catalysed by NAD-dependent protein deacetylase/lipoamidase: M634_09675.
NAD+ <=> NADP+. NADPH + NAD+ + H+ <=> NADP+ + NADH + H+ (R13176, EC 7.1.1.1). Catalysed by proton-translocating NAD(P)+ transhydrogenase subunit alpha: M634_22555; proton-translocating NAD(P)+ transhydrogenase subunit beta: pntB (M634_22550).
Nicotinamide D-ribonucleotide => Nicotinate D-ribonucleotide. Nicotinamide D-ribonucleotide + H2O <=> Nicotinate D-ribonucleotide + Ammonia (R02322, EC 3.5.1.42). Catalysed by nicotinamide-nucleotide amidase: M634_15180.
Nicotinamide D-ribonucleotide => Nicotinamide-beta-riboside. Nicotinamide D-ribonucleotide + H2O <=> Nicotinamide-beta-riboside + Orthophosphate (R02323, EC 3.1.3.5). Catalysed by 5'-nucleotidase: M634_22230; 5'/3'-nucleotidase: surE; 5'-nucleotidase / UDP-sugar diphosphatase: ushA.
Nicotinamide-beta-riboside <=> Nicotinamide. Nicotinamide-beta-riboside + Orthophosphate <=> Nicotinamide + alpha-D-Ribose 1-phosphate (R02294, EC 2.4.2.1). Catalysed by purine-nucleoside phosphorylase: deoD.

Modules complete in this genome
NAD biosynthesis, aspartate => quinolinate => NAD (M00115)
